Lipopolysaccharide biosynthesis in an organism or community that the file does not name
Subsystem of bin27.mdl (vicru93/Community-scale-metabolic-modelling-in-AD), a genome-scale metabolic model of an organism or community that the file does not name. It holds 12 reactions and 4 genes.
The model file names no subsystems; reactions are grouped by the subsystem or pathway that their identifiers have in BiGG, VMH, KEGG or MetaCyc, so a group may be only a fragment of its pathway.

- UDP-N-acetylglucosamine + H+ + HMA -> UDP-3-O-(beta-hydroxymyristoyl)-N-acetylglucosamine + ACP in the cytosol. (R)-3-Hydroxytetradecanoly-[acyl-carrier-protein]:UDP-N-acetyl-glucosamine 3-O-(3-hydroxytetradecanoyl)transferase (EC 2.3.1.129), encoded by bin27.fa_assembly.RAST.CDS.1584_mRNA and bin27.fa_assembly.RAST.CDS.2570 and bin27.fa_assembly.RAST.CDS.2570_mRNA and bin27.fa_assembly.RAST.CDS.1584.
- H2O + UDP-3-O-(beta-hydroxymyristoyl)-N-acetylglucosamine -> Acetate + UDP-3-O-(beta-hydroxymyristoyl)-D-glucosamine in the cytosol. UDP-3-O-[(3R)-3-hydroxymyristoyl]-N-acetylglucosamine amidohydrolase (EC 3.5.1.108), no gene assigned.
- UDP-3-O-(beta-hydroxymyristoyl)-D-glucosamine + HMA -> UDP-2,3-bis(3-hydroxytetradecanoyl)glucosamine + ACP in the cytosol. (3R)-3-hydroxymyristoyl-[acyl-carrier protein]:UDP-3-O-[(3R)-3-hydroxymyristoyl]-alpha-D-glucosamine N-acetyltransferase (EC 2.3.1.191), no gene assigned.
- UDP-2,3-bis(3-hydroxytetradecanoyl)glucosamine + Lipid X -> UDP + Lipid A disaccharide in the cytosol. UDP-2,3-bis(3-hydroxytetradecanoyl)glucosamine:2,3-bis-(3-hydroxytetradecanoyl)-alpha-D-glucosaminyl-1-phosphate 2,3-bis(3-hydroxytetradecanoyl)-glucosaminyltransferase (EC 2.4.1.182), no gene assigned.
- Lipid A disaccharide + ATP -> Lipid IV(A) + ADP + H+ in the cytosol. ATP:2,3,2',3'-tetrakis(3-hydroxytetradecanoyl)-D-glucosaminyl-beta-D-1,6-glucosaminyl-alpha-phosphate 4-O'-phosphotransferase (EC 2.7.1.130), no gene assigned.
- CMP-KDO + Lipid IV(A) -> CMP + H+ + KDO-lipid IV(A) in the cytosol. CMP-3-deoxy-D-manno-oct-2-ulosonate:lipid IVA 3-deoxy-D-manno-oct-2-ulosonate transferase (EC 2.4.99.12), no gene assigned.
- KDO-lipid IV(A) + CMP-KDO -> CMP + H+ + kdo2-lipid iva in the cytosol. CMP-3-deoxy-D-manno-oct-2-ulosonate:(KDO)-lipid IVA 3-deoxy-D-manno-oct-2-ulosonate transferase (EC 2.4.99.13), no gene assigned.
- kdo2-lipid iva + Dodecanoyl-ACP -> Lauroyl-KDO2-lipid IV(A) + ACP in the cytosol. Endotoxin Synthesis (lauroyl transferase) (EC 2.3.1.-, 2.3.1.241), no gene assigned.
- H2O + UDP-2,3-bis(3-hydroxytetradecanoyl)glucosamine -> 2 H+ + UMP + Lipid X in the cytosol. UDP-2,3-bis[(3R)-3-hydroxymyristoyl]-alpha-D-glucosamine 2,3-bis[(3R)-3-hydroxymyristoyl]-beta-D-glucosaminyl 1-phosphate phosphohydrolase (EC 3.6.1.54), no gene assigned.
- H2O + Phosphoenolpyruvate + D-Arabinose5-phosphate -> 3-Deoxy-D-manno-octulosonate8-phosphate + Phosphate in the cytosol. phosphoenolpyruvate:D-arabinose-5-phosphate C-(1-carboxyvinyl)transferase (phosphate-hydrolysing, 2-carboxy-2-oxoethyl-forming) (EC 2.5.1.55, 4.1.2.16), no gene assigned.
- H2O + 3-Deoxy-D-manno-octulosonate8-phosphate -> KDO + Phosphate in the cytosol. 3-Deoxy-D-manno-octulosonate-8-phosphate 8-phosphohydrolase (EC 3.1.3.45), no gene assigned.
- CTP + KDO -> CMP-KDO + PPi + H+ in the cytosol. CTP:3-deoxy-D-manno-octulosonate cytidylyltransferase (EC 2.7.7.38), no gene assigned.

Genes: bin27.fa_assembly.RAST.CDS.1584_mRNA, bin27.fa_assembly.RAST.CDS.2570, bin27.fa_assembly.RAST.CDS.2570_mRNA, bin27.fa_assembly.RAST.CDS.1584